NT5046 (franciscozorrilla/melanie_screen_GEMs): Transport, extracellular
Organism: an organism or community that the file does not name
32 reactions and 28 genes.
The model file names no subsystems; reactions are grouped by the subsystem or pathway that their identifiers have in BiGG, VMH, KEGG or MetaCyc, so a group may be only a fragment of its pathway.

1. Acetaldehyde reversible transport
   Acetaldehyde [extracellular space] <-> Acetaldehyde [cytosol]
   Genes: none (spontaneous)

2. N-acetyl-D-mannosamine transport via PTS
   Phosphoenolpyruvate [cytosol] + N-Acetyl-D-mannosamine [extracellular space] -> N-Acetyl-D-mannosamine 6-phosphate [cytosol] + Pyruvate [cytosol]
   Genes: NZ_CP027002_1_1806 and NZ_CP027002_1_1807 and NZ_CP027002_1_195 and NZ_CP027002_1_196 and NZ_CP027002_1_2547

3. L alanine reversible transport via proton symport
   L-Alanine [extracellular space] + H+ [extracellular space] <-> L-Alanine [cytosol] + H+ [cytosol]
   Genes: NZ_CP027002_1_1559

4. Alanine-Sodium symporter
   L-Alanine [extracellular space] + Sodium [extracellular space] -> L-Alanine [cytosol] + Sodium [cytosol]
   Genes: NZ_CP027002_1_1072

5. Benzoate transport (diffusion)
   Benzoate [extracellular space] <-> Benzoate [cytosol]
   Genes: none (spontaneous)

6. Lysine/Cadaverine antiporter
   1,5-Diaminopentane [cytosol] + H+ [extracellular space] + L-Lysine [extracellular space] -> H+ [cytosol] + L-Lysine [cytosol] + 1,5-Diaminopentane [extracellular space]

7. CO2 transporter via diffusion
   CO2 [extracellular space] <-> CO2 [cytosol]
   Genes: none (spontaneous)

8. CO transporter via diffusion
   Carbon monoxide [cytosol] <-> Carbon monoxide [extracellular space]

9. Deoxycytidine transport in via proton symport
   Deoxycytidine [extracellular space] + H+ [extracellular space] -> Deoxycytidine [cytosol] + H+ [cytosol]

10. Deoxyribose transport via ABC system
   ATP [cytosol] + H2O [cytosol] + Deoxyribose [extracellular space] -> ADP [cytosol] + H+ [cytosol] + Phosphate [cytosol] + Deoxyribose [cytosol]
   Genes: NZ_CP027002_1_2427 and NZ_CP027002_1_2428 and NZ_CP027002_1_2429 and NZ_CP027002_1_2430

11. Ethanolamine transport via diffusion  extracellular
   Ethanolamine [extracellular space] <-> Ethanolamine [cytosol]

12. Fructose transport via PEP:Pyr PTS (f6p generating)
   Phosphoenolpyruvate [cytosol] + D-Fructose [extracellular space] -> D-Fructose 6-phosphate [cytosol] + Pyruvate [cytosol]
   Genes: NZ_CP027002_1_1806 and NZ_CP027002_1_1807 and NZ_CP027002_1_195 and NZ_CP027002_1_196 and NZ_CP027002_1_2547

13. L-fucose transport via proton symport
   L-Fucose [extracellular space] + H+ [extracellular space] <-> L-Fucose [cytosol] + H+ [cytosol]

14. D-glucose transport in via proton symport
   D-Glucose [extracellular space] + H+ [extracellular space] -> D-Glucose [cytosol] + H+ [cytosol]
   Genes: NZ_CP027002_1_2880

15. Glycolate transport via proton symport, reversible
   Glycolate [extracellular space] + H+ [extracellular space] <-> Glycolate [cytosol] + H+ [cytosol]

16. Guanine reversible transport via proton symport
   Guanine [extracellular space] + H+ [extracellular space] -> Guanine [cytosol] + H+ [cytosol]
   Genes: NZ_CP027002_1_573

17. H2O transport via diffusion
   H2O [extracellular space] <-> H2O [cytosol]
   Genes: none (spontaneous)

18. H2St
   Hydrogen sulfide [extracellular space] <-> Hydrogen sulfide [cytosol]
   Genes: none (spontaneous)

19. Hypoxanthine reversible transport via proton symport
   H+ [extracellular space] + Hypoxanthine [extracellular space] -> H+ [cytosol] + Hypoxanthine [cytosol]
   Genes: NZ_CP027002_1_573

20. Potassium reversible transport  via proton symport
   H+ [extracellular space] + Potassium [extracellular space] -> H+ [cytosol] + Potassium [cytosol]
   Genes: NZ_CP027002_1_1078 or NZ_CP027002_1_2535 or NZ_CP027002_1_2536 or (NZ_CP027002_1_1194 and NZ_CP027002_1_2536)

21. Maltopentaose transport via ABC system
   ATP [cytosol] + H2O [cytosol] + Maltopentaose [extracellular space] -> ADP [cytosol] + H+ [cytosol] + Maltopentaose [cytosol] + Phosphate [cytosol]
   Genes: NZ_CP027002_1_1751 and NZ_CP027002_1_2323

22. Maltotetraose transport via ABC system, EC 3.6.3
   ATP [cytosol] + H2O [cytosol] + Maltotetraose [extracellular space] -> ADP [cytosol] + H+ [cytosol] + Maltotetraose [cytosol] + Phosphate [cytosol]
   Genes: (NZ_CP027002_1_1212 and NZ_CP027002_1_1666) or (NZ_CP027002_1_1751 and NZ_CP027002_1_2323)

23. D mannose transport in via proton symport
   H+ [extracellular space] + D-Mannose [extracellular space] -> H+ [cytosol] + D-Mannose [cytosol]
   Genes: NZ_CP027002_1_2880

24. Melibiose transport in via symport
   H+ [extracellular space] + Melibiose [extracellular space] -> H+ [cytosol] + Melibiose [cytosol]
   Genes: NZ_CP027002_1_2202

25. Sodium proton antiporter  HNA is 11
   Sodium [cytosol] + H+ [extracellular space] -> H+ [cytosol] + Sodium [extracellular space]
   Genes: NZ_CP027002_1_1135 or NZ_CP027002_1_1335 or NZ_CP027002_1_1769

26. Ammonia reversible transport
   Ammonium [extracellular space] <-> Ammonium [cytosol]
   Genes: NZ_CP027002_1_1125 (can also be spontaneous)

27. NMN permease
   NMN [extracellular space] -> NMN [cytosol]
   Genes: NZ_CP027002_1_3148

28. Nmntp
   H+ [extracellular space] + NMN [extracellular space] -> H+ [cytosol] + NMN [cytosol]
   Genes: NZ_CP027002_1_3148

29. O2 transport  diffusion
   O2 [extracellular space] <-> O2 [cytosol]
   Genes: none (spontaneous)

30. Phosphate reversible transport via symport
   H+ [extracellular space] + Phosphate [extracellular space] <-> H+ [cytosol] + Phosphate [cytosol]
   Genes: NZ_CP027002_1_1192

31. Spermidine transport out via proton antiport
   Spermidine [cytosol] + H+ [extracellular space] -> H+ [cytosol] + Spermidine [extracellular space]

32. Succinate transport via proton symport
   H+ [extracellular space] + Succinate [extracellular space] <-> H+ [cytosol] + Succinate [cytosol]

Genes: NZ_CP027002_1_1806, NZ_CP027002_1_1807, NZ_CP027002_1_195, NZ_CP027002_1_196, NZ_CP027002_1_2547, NZ_CP027002_1_1559, NZ_CP027002_1_1072, NZ_CP027002_1_2427, NZ_CP027002_1_2428, NZ_CP027002_1_2429, NZ_CP027002_1_2430, NZ_CP027002_1_2880, NZ_CP027002_1_573, NZ_CP027002_1_1078, NZ_CP027002_1_2535, NZ_CP027002_1_2536, NZ_CP027002_1_1194, NZ_CP027002_1_1751, NZ_CP027002_1_2323, NZ_CP027002_1_1212, NZ_CP027002_1_1666, NZ_CP027002_1_2202, NZ_CP027002_1_1135, NZ_CP027002_1_1335, NZ_CP027002_1_1769, NZ_CP027002_1_1125, NZ_CP027002_1_3148, NZ_CP027002_1_1192